Nicotine degradation in Lysinibacillus sphaericus OT4b 31
Subsystem of AGORA2 Lysinibacillus sphaericus OT4b 31, a genome-scale metabolic model of Lysinibacillus sphaericus OT4b 31, version 2.01. It holds 3 reactions and 3 genes.
Reactions are grouped by the subsystem they have in other AGORA2 strains.

reaction | equation | compartment | EC | gene rule | PMID
2,6-dihydroxypseudooxynicotine hydrolase | 2,6-Dihydroxypseudooxynicotine + Water ⇌ 2,6-Dihydroxypyridine + 4-Methylaminobutyrate + proton | cytoplasm | - | H131_RS13230 | -
2,3-Dimethylmalate pyruvate-lyase | 2,3-Dimethylmalate ⇌ Propionate + Pyruvate | cytoplasm | - | WP_010860291.1 | -
Methylitaconate delta2-delta3-isomerase | Methylitaconate ⇌ 2,3-Dimethylmaleate | cytoplasm | - | WP_010860356.1 | -